Pathway: Pyrimidine metabolism - Proteus mirabilis CYPV1
KEGG pathway pvl00240
Organism: Proteus mirabilis CYPV1 (Prokaryotes > Bacteria > Enterobacteria > Proteus)
Projected from a reference pathway through KEGG orthologs, so not all of it need apply to this organism.
Class: Metabolism > Nucleotide metabolism

## De novo pyrimidine biosynthesis, glutamine (+ PRPP) => UMP (module M00051, complete in this genome)
1) L-Glutamine => Carbamoyl phosphate. 2 ATP + L-Glutamine + HCO3- + H2O <=> 2 ADP + Orthophosphate + L-Glutamate + Carbamoyl phosphate (R00575, EC 6.3.5.5). Catalysed by carbamoyl-phosphate synthase large subunit: carB (AOB99_02970); carbamoyl-phosphate synthase small subunit: AOB99_02965.
2) Carbamoyl phosphate => N-Carbamoyl-L-aspartate. Carbamoyl phosphate + L-Aspartate <=> Orthophosphate + N-Carbamoyl-L-aspartate (R01397, EC 2.1.3.2). Catalysed by aspartate carbamoyltransferase catalytic subunit: AOB99_01730; aspartate carbamoyltransferase regulatory subunit: AOB99_01725.
3) N-Carbamoyl-L-aspartate <=> (S)-Dihydroorotate. (S)-Dihydroorotate + H2O <=> N-Carbamoyl-L-aspartate (R01993, EC 3.5.2.3). Catalysed by dihydroorotase: AOB99_10360.
4) (S)-Dihydroorotate <=> Orotate. (S)-Dihydroorotate + Quinone <=> Orotate + Hydroquinone (R01868, EC 1.3.5.2). Catalysed by dihydroorotate dehydrogenase: AOB99_06295.
5) Orotate + 5-Phospho-alpha-D-ribose 1-diphosphate <=> Orotidine 5'-phosphate. Orotidine 5'-phosphate + Diphosphate <=> Orotate + 5-Phospho-alpha-D-ribose 1-diphosphate (R01870, EC 2.4.2.10). Catalysed by orotate phosphoribosyltransferase: pyrE (AOB99_00110).
6) Orotidine 5'-phosphate => UMP. Orotidine 5'-phosphate <=> UMP + CO2 (R00965, EC 4.1.1.23). Catalysed by orotidine-5'-phosphate decarboxylase: AOB99_08525.

## Pyrimidine deoxyribonucleotide biosynthesis, UDP => dTTP (module M00938, complete in this genome)
1) UDP => dUDP. dUDP + Thioredoxin disulfide + H2O <=> Thioredoxin + UDP (R02018, EC 1.17.4.1). Catalysed by ribonucleoside-diphosphate reductase alpha chain: AOB99_04835, AOB99_10660; ribonucleoside-diphosphate reductase beta chain: AOB99_04830, AOB99_10665.
2) dUDP <=> dUTP. ATP + dUDP <=> ADP + dUTP (R02331, EC 2.7.4.6). Catalysed by nucleoside-diphosphate kinase: AOB99_11310.
3) dUTP => dUMP. dUTP + H2O <=> dUMP + Diphosphate (R02100, EC 3.6.1.23). Catalysed by dUTP diphosphatase: AOB99_00120.
4) dUMP => dTMP. dUMP + 5,10-Methylenetetrahydrofolate <=> Dihydrofolate + dTMP (R02101, EC 2.1.1.45). Catalysed by thymidylate synthase: AOB99_13545.
5) dTMP => dTDP. ATP + dTMP <=> ADP + dTDP (R02094, EC 2.7.4.9). Catalysed by dTMP kinase: AOB99_06760.
6) dTDP <=> dTTP. ATP + dTDP <=> ADP + dTTP (R02093, EC 2.7.4.6). Catalysed by nucleoside-diphosphate kinase: AOB99_11310.

## Pyrimidine ribonucleotide biosynthesis, UMP => UDP/UTP,CDP/CTP (module M00052, complete in this genome)
1) UMP <=> UDP. ATP + UMP <=> ADP + UDP (R00158, EC 2.7.4.22). Catalysed by uridylate kinase: AOB99_13355.
2) UDP <=> UTP. ATP + UDP <=> ADP + UTP (R00156, EC 2.7.4.6). Catalysed by nucleoside-diphosphate kinase: AOB99_11310.
3) UTP => CTP. ATP + UTP + Ammonia <=> ADP + Orthophosphate + CTP (R00571, EC 6.3.4.2). Catalysed by CTP synthase: pyrG (AOB99_03860). Alternatively: ATP + UTP + L-Glutamine + H2O <=> ADP + Orthophosphate + CTP + L-Glutamate (R00573, EC 6.3.4.2). Catalysed by CTP synthase: pyrG.
4) CTP <=> CDP. ATP + CDP <=> ADP + CTP (R00570, EC 2.7.4.6). Catalysed by nucleoside-diphosphate kinase: AOB99_11310.

## Deoxyribonucleotide biosynthesis, ADP/GDP/CDP/UDP => dATP/dGTP/dCTP/dUTP (module M00053, complete in this genome)
1) ADP => dADP. dADP + Thioredoxin disulfide + H2O <=> Thioredoxin + ADP (R02017, EC 1.17.4.1). Catalysed by ribonucleoside-diphosphate reductase alpha chain: AOB99_04835, AOB99_10660; ribonucleoside-diphosphate reductase beta chain: AOB99_04830, AOB99_10665.
2) dADP => dATP. ATP + dADP <=> ADP + dATP (R01137, EC 2.7.4.6). Catalysed by nucleoside-diphosphate kinase: AOB99_11310.
3) New starting compound: GDP => dGDP. dGDP + Thioredoxin disulfide + H2O <=> GDP + Thioredoxin (R02019, EC 1.17.4.1). Catalysed by ribonucleoside-diphosphate reductase alpha chain: AOB99_04835, AOB99_10660; ribonucleoside-diphosphate reductase beta chain: AOB99_04830, AOB99_10665.
4) dGDP => dGTP. ATP + dGDP <=> ADP + dGTP (R01857, EC 2.7.4.6). Catalysed by nucleoside-diphosphate kinase: AOB99_11310.
5) New starting compound: CDP => dCDP. dCDP + Thioredoxin disulfide + H2O <=> Thioredoxin + CDP (R02024, EC 1.17.4.1). Catalysed by ribonucleoside-diphosphate reductase alpha chain: AOB99_04835, AOB99_10660; ribonucleoside-diphosphate reductase beta chain: AOB99_04830, AOB99_10665.
6) dCDP <=> dCTP. ATP + dCDP <=> ADP + dCTP (R02326, EC 2.7.4.6). Catalysed by nucleoside-diphosphate kinase: AOB99_11310.
7) New starting compound: UDP => dUDP. Reaction R02018 (AOB99_04835, AOB99_10660, AOB99_04830, AOB99_10665), as in step 1 of module M00938.
8) dUDP <=> dUTP. Reaction R02331 (AOB99_11310), as in step 2 of module M00938.

## Further reactions
  3-Ureidopropionate => beta-Alanine. 3-Ureidopropionate + H2O <=> beta-Alanine + CO2 + Ammonia (R00905, EC 3.5.1.6). Catalysed by beta-ureidopropionase / N-carbamoyl-L-amino-acid hydrolase: AOB99_04195.
  (R)-3-Ureidoisobutyrate => (R)-3-Amino-2-methylpropanoate. (R)-3-Ureidoisobutyrate + H2O <=> (R)-3-Amino-2-methylpropanoate + CO2 + Ammonia (R04666, EC 3.5.1.6). Catalysed by beta-ureidopropionase / N-carbamoyl-L-amino-acid hydrolase: AOB99_04195.
  3-Oxopropanoate => 3-Hydroxypropanoate. 3-Hydroxypropanoate + NADP+ <=> 3-Oxopropanoate + NADPH + H+ (R09289, EC 1.1.1.-). Catalysed by 3-hydroxy acid dehydrogenase / malonic semialdehyde reductase: AOB99_08405.
  Uracil => UMP. UMP + Diphosphate <=> Uracil + 5-Phospho-alpha-D-ribose 1-diphosphate (R00966, EC 2.4.2.9). Catalysed by uracil phosphoribosyltransferase: upp (AOB99_09825).
  UMP => Uridine. UMP + H2O <=> Uridine + Orthophosphate (R00963, EC 3.1.3.5). Catalysed by 5'-nucleotidase: AOB99_03090; 5'/3'-nucleotidase: surE (AOB99_13110); 5'-nucleotidase / UDP-sugar diphosphatase: ushA (AOB99_12820).
  Uridine => UMP. ATP + Uridine <=> ADP + UMP (R00964, EC 2.7.1.48). Catalysed by uridine kinase: AOB99_05635.
  UMP => Uracil. UMP + H2O <=> Uracil + D-Ribose 5-phosphate (R12955, EC 3.2.2.10). Catalysed by pyrimidine/purine-5'-nucleotide nucleosidase: AOB99_13430.
  Uridine => UMP. UTP + Uridine <=> UDP + UMP (R00967). Catalysed by uridine kinase: AOB99_05635.
  Uridine => UMP. GTP + Uridine <=> GDP + UMP (R00968, EC 2.7.1.48). Catalysed by uridine kinase: AOB99_05635.
  Uridine => UMP. ITP + Uridine <=> IDP + UMP (R00970). Catalysed by uridine kinase: AOB99_05635.
  Uridine <=> Uracil. Uridine + Orthophosphate <=> Uracil + alpha-D-Ribose 1-phosphate (R01876, EC 2.4.2.3). Catalysed by uridine phosphorylase: AOB99_01925.
  Uridine => UMP. dGTP + Uridine <=> dGDP + UMP (R01880). Catalysed by uridine kinase: AOB99_05635.
  Uridine => UMP. dTTP + Uridine <=> dTDP + UMP (R02097). Catalysed by uridine kinase: AOB99_05635.
  Uridine => UMP. dCTP + Uridine <=> dCDP + UMP (R02327). Catalysed by uridine kinase: AOB99_05635.
  Uridine => UMP. dUTP + Uridine <=> dUDP + UMP (R02332). Catalysed by uridine kinase: AOB99_05635.
  dUMP => dUDP. ATP + dUMP <=> ADP + dUDP (R02098, EC 2.7.4.9). Catalysed by dTMP kinase: AOB99_06760.
  dUMP => Deoxyuridine. dUMP + H2O <=> Deoxyuridine + Orthophosphate (R02102, EC 3.1.3.5, 3.1.3.89). Catalysed by 5'-nucleotidase: AOB99_03090; 5'/3'-nucleotidase: surE; 5'-deoxynucleotidase: AOB99_10810; 5'-nucleotidase / UDP-sugar diphosphatase: ushA.
  Deoxyuridine => dUMP. ATP + Deoxyuridine <=> ADP + dUMP (R02099, EC 2.7.1.21). Catalysed by thymidine kinase: AOB99_09355.
  Deoxyuridine <=> Uracil. Deoxyuridine + Orthophosphate <=> Uracil + 2-Deoxy-D-ribose 1-phosphate (R02484, EC 2.4.2.3, 2.4.2.4). Catalysed by uridine phosphorylase: AOB99_01925; thymidine phosphorylase: AOB99_14060.
  dTMP => Thymidine. dTMP + H2O <=> Thymidine + Orthophosphate (R01569, EC 3.1.3.5, 3.1.3.89). Catalysed by 5'-nucleotidase: AOB99_03090; 5'/3'-nucleotidase: surE; 5'-deoxynucleotidase: AOB99_10810; 5'-nucleotidase / UDP-sugar diphosphatase: ushA.
  Thymidine => dTMP. ATP + Thymidine <=> ADP + dTMP (R01567, EC 2.7.1.21). Catalysed by thymidine kinase: AOB99_09355.
  dTMP => Thymine. dTMP + H2O <=> Thymine + 2-Deoxy-D-ribose 1-phosphate (R12956, EC 3.2.2.10). Catalysed by pyrimidine/purine-5'-nucleotide nucleosidase: AOB99_13430.
  Thymidine <=> Thymine + 2-Deoxy-D-ribose 1-phosphate. Thymidine + Orthophosphate <=> Thymine + 2-Deoxy-D-ribose 1-phosphate (R01570, EC 2.4.2.4). Catalysed by thymidine phosphorylase: AOB99_14060.
  dTTP => dTMP. dTTP + H2O <=> dTMP + Diphosphate (R11323, EC 3.6.1.9, 3.6.1.-). Catalysed by nucleoside triphosphate diphosphatase: mazG (AOB99_03850); nucleoside triphosphate pyrophosphatase: AOB99_02435.
  UTP => UMP. UTP + H2O <=> UMP + Diphosphate (R00662, EC 3.6.1.9, 3.6.1.-). Catalysed by nucleoside triphosphate diphosphatase: mazG; nucleoside triphosphate pyrophosphatase: AOB99_02435.
  UTP => dUTP. UTP + Formate <=> dUTP + CO2 + H2O (R11635, EC 1.1.98.6). Catalysed by ribonucleoside-triphosphate reductase (formate): AOB99_01710.
  CTP => CMP. CTP + H2O <=> CMP + Diphosphate (R00515, EC 3.6.1.9, 3.6.1.-). Catalysed by nucleoside triphosphate diphosphatase: mazG; nucleoside triphosphate pyrophosphatase: AOB99_02435.
  CMP => Cytosine. CMP + H2O <=> Cytosine + D-Ribose 5-phosphate (R00510, EC 3.2.2.10). Catalysed by pyrimidine/purine-5'-nucleotide nucleosidase: AOB99_13430.
  Cytosine => Uracil. Cytosine + H2O <=> Uracil + Ammonia (R00974, EC 3.5.4.1). Catalysed by cytosine/creatinine deaminase: AOB99_09205.
  Cytidine => CMP. ATP + Cytidine <=> ADP + CMP (R00513, EC 2.7.1.48). Catalysed by uridine kinase: AOB99_05635.
  CMP => Cytidine. CMP + H2O <=> Cytidine + Orthophosphate (R00511, EC 3.1.3.5). Catalysed by 5'-nucleotidase: AOB99_03090; 5'/3'-nucleotidase: surE; 5'-nucleotidase / UDP-sugar diphosphatase: ushA.
  Cytidine => CMP. UTP + Cytidine <=> UDP + CMP (R00516). Catalysed by uridine kinase: AOB99_05635.
  CMP <=> CDP. ATP + CMP <=> ADP + CDP (R00512, EC 2.7.4.25). Catalysed by CMP/dCMP kinase: AOB99_05960.
  dCMP => Deoxycytidine. dCMP + H2O <=> Deoxycytidine + Orthophosphate (R01664, EC 3.1.3.5, 3.1.3.89). Catalysed by 5'-nucleotidase: AOB99_03090; 5'/3'-nucleotidase: surE; 5'-deoxynucleotidase: AOB99_10810; 5'-nucleotidase / UDP-sugar diphosphatase: ushA.
  dCMP <=> dCDP. ATP + dCMP <=> ADP + dCDP (R01665, EC 2.7.4.25). Catalysed by CMP/dCMP kinase: AOB99_05960.
  2'-Deoxy-5-hydroxymethylcytidine-5'-diphosphate => 2'-Deoxy-5-hydroxymethylcytidine-5'-triphosphate. 2'-Deoxy-5-hydroxymethylcytidine-5'-diphosphate + ATP <=> 2'-Deoxy-5-hydroxymethylcytidine-5'-triphosphate + ADP (R00139, EC 2.7.4.6). Catalysed by nucleoside-diphosphate kinase: AOB99_11310.
  Deoxycytidine => Deoxyuridine. Deoxycytidine + H2O <=> Deoxyuridine + Ammonia (R02485, EC 3.5.4.5). Catalysed by cytidine deaminase: AOB99_05610.
  dCTP => dUTP. dCTP + H2O <=> dUTP + Ammonia (R02325, EC 3.5.4.13). Catalysed by dCTP deaminase: AOB99_05640.
  Cytidine => CMP. GTP + Cytidine <=> GDP + CMP (R00517, EC 2.7.1.48). Catalysed by uridine kinase: AOB99_05635.
  Cytidine => CMP. dATP + Cytidine <=> dADP + CMP (R01548). Catalysed by uridine kinase: AOB99_05635.
  Cytidine => Uridine. Cytidine + H2O <=> Uridine + Ammonia (R01878, EC 3.5.4.5). Catalysed by cytidine deaminase: AOB99_05610.
  Cytidine => CMP. dGTP + Cytidine <=> dGDP + CMP (R02091). Catalysed by uridine kinase: AOB99_05635.
  Cytidine => CMP. dCTP + Cytidine <=> dCDP + CMP (R02371). Catalysed by uridine kinase: AOB99_05635.
  Cytidine => CMP. dUTP + Cytidine <=> dUDP + CMP (R02372). Catalysed by uridine kinase: AOB99_05635.
  CTP => dCTP. CTP + Formate <=> dCTP + CO2 + H2O (R11636, EC 1.1.98.6). Catalysed by ribonucleoside-triphosphate reductase (formate): AOB99_01710.
  5-Methylcytosine => Thymine. 5-Methylcytosine + H2O <=> Thymine + Ammonia (R01411, EC 3.5.4.1). Catalysed by cytosine/creatinine deaminase: AOB99_09205.
  2',3'-Cyclic UMP => 3'-UMP. 2',3'-Cyclic UMP + H2O <=> 3'-UMP (R03538, EC 3.1.4.16). Catalysed by 2',3'-cyclic-nucleotide 2'-phosphodiesterase / 3'-nucleotidase: cpdB (AOB99_03080).
  3'-UMP => Uridine. 3'-UMP + H2O <=> Uridine + Orthophosphate (R01877, EC 3.1.3.6). Catalysed by 2',3'-cyclic-nucleotide 2'-phosphodiesterase / 3'-nucleotidase: cpdB; 5'/3'-nucleotidase: surE.
  2',3'-Cyclic CMP => 3'-CMP. 2',3'-Cyclic CMP + H2O <=> 3'-CMP (R03929, EC 3.1.4.16). Catalysed by 2',3'-cyclic-nucleotide 2'-phosphodiesterase / 3'-nucleotidase: cpdB.
  3'-CMP => Cytidine. 3'-CMP + H2O <=> Cytidine + Orthophosphate (R02370, EC 3.1.3.6). Catalysed by 2',3'-cyclic-nucleotide 2'-phosphodiesterase / 3'-nucleotidase: cpdB; 5'/3'-nucleotidase: surE.

## Compounds on the reference map, across all species
UDP; DNA; RNA; CMP; CTP; L-Glutamine; UTP; Urea; beta-Alanine; UMP; Uracil; CDP; 5-Phospho-alpha-D-ribose 1-diphosphate; Carbamoyl phosphate; Thymine; Thymidine; 3-Oxopropanoate; dCMP; Orotate; Uridine; (S)-Dihydroorotate; dTDP; dTMP; dUMP; Cytosine; Malonate; 5,6-Dihydrouracil; N-Carbamoyl-L-aspartate; dCTP; dTTP; dUTP; Cytidine; Deoxyuridine; 2-Deoxy-D-ribose 1-phosphate; dCDP; Barbiturate; Deoxycytidine; 3',5'-Cyclic CMP; 3-Hydroxypropanoate; Orotidine 5'-phosphate; Pseudouridine 5'-phosphate; (R)-3-Amino-2-methylpropanoate; dUDP; 3'-UMP; Carbamate; Pseudouridine; Methylmalonate; 2',3'-Cyclic CMP; 2',3'-Cyclic UMP; 5-Methylcytosine; 3-Ureidopropionate; 5-Hydroxymethyldeoxycytidylate; 5-Methylbarbiturate; 3'-CMP; P1,P4-Bis(5'-uridyl) tetraphosphate; 2'-Deoxy-5-hydroxymethylcytidine-5'-diphosphate; 2'-Deoxy-5-hydroxymethylcytidine-5'-triphosphate; 3-Oxo-3-ureidopropanoate; (Z)-3-Ureidoacrylate peracid; (Z)-3-Peroxyaminoacrylate; Aminoacrylate; Ureidoacrylate; 3-Oxo-3-ureidoisobutyrate; (R)-5,6-Dihydrothymine; (R)-3-Ureidoisobutyrate; 3',5'-Cyclic UMP

## Modules complete in this genome
  De novo pyrimidine biosynthesis, glutamine (+ PRPP) => UMP (M00051)
  Pyrimidine ribonucleotide biosynthesis, UMP => UDP/UTP,CDP/CTP (M00052)
  Deoxyribonucleotide biosynthesis, ADP/GDP/CDP/UDP => dATP/dGTP/dCTP/dUTP (M00053)
  Pyrimidine deoxyribonucleotide biosynthesis, UDP => dTTP (M00938)

## Related pathways
  Pentose phosphate pathway; Arginine biosynthesis; Alanine, aspartate and glutamate metabolism; Valine, leucine and isoleucine degradation; beta-Alanine metabolism
